AGORA2 Sarcina nov ERR2221241: Heme synthesis
Organism: Sarcina nov ERR2221241
5 reactions and 5 genes.

1. Coproporphyrinogen Oxidase (O2 Required), EC 1.3.3.3
   Coproporphyrinogen III + 2 H+ + O2 -> 2 CO2 + 2 H2O + Protoporphyrinogen IX  (cytosol)
   Genes: ERR2221241.contigs.RAST.CDS.2725
   Rhea 18260; KEGG R03220; MetaNetX MNXR96880

2. glutamate-1-semialdehyde aminotransferase, EC 5.4.3.8
   L-Glutamate 1-semialdehyde <-> 5-Amino-4-oxopentanoate  (cytosol)
   Genes: ERR2221241.contigs.RAST.CDS.1215
   MetaNetX MNXR2422

3. Porphobilinogen Synthase, EC 4.2.1.24
   2 5-Amino-4-oxopentanoate -> 2 H2O + H+ + Porphobilinogen  (cytosol)
   Genes: ERR2221241.contigs.RAST.CDS.1214
   Rhea 24067; KEGG R00036; MetaNetX MNXR103095

4. Hydroxymethylbilane Synthase, EC 2.5.1.61, 4.3.1.8
   H2O + 4 Porphobilinogen -> Hydroxymethylbilane + 4 Ammonium  (cytosol)
   Genes: ERR2221241.contigs.RAST.CDS.1212
   Rhea 13188; KEGG R00084; MetaNetX MNXR100658

5. Uroporphyrinogen-Iii Synthase, EC 4.2.1.75
   Hydroxymethylbilane -> H2O + Uroporphyrinogen III  (cytosol)
   Genes: ERR2221241.contigs.RAST.CDS.1213
   KEGG R03165; MetaNetX MNXR105139

Genes: ERR2221241.contigs.RAST.CDS.2725, ERR2221241.contigs.RAST.CDS.1215, ERR2221241.contigs.RAST.CDS.1212, ERR2221241.contigs.RAST.CDS.1214, ERR2221241.contigs.RAST.CDS.1213